One subsystem of AGORA2 Helicobacter pylori 83, a genome-scale metabolic model of Helicobacter pylori 83, version 2.01: 8 reactions and 11 genes.
Reactions are grouped by the subsystem they have in other AGORA2 strains.

1. ATP:branched-chain-fatty-acid 1-phosphotransferase
   ATP + H+ + Isobutyrate, 2-Methylpropanoate ⇌ 2-Methylpropanoyl phosphate + ADP  (cytoplasm)
   Genes: WP_000909685.1

2. (S)-Methylmalonyl-CoA hydrolase
   H2O + (S)-methylmalonyl-CoA(5-) ⇌ Methylmalonate + CoA + H+  (cytoplasm)
   Genes: HMPREF0462_RS04535

3. 3-Oxopropanoate:NADP+ oxidoreductase (decarboxylating, CoA-acetylating)
   CoA + 3-oxopropanoate + NADP+ ⇌ H+ + Malonyl-CoA + NADPH  (cytoplasm)
   Genes: HMPREF0462_RS05855 or WP_000860963.1

4. Malonyl CoA pyruvate carboxytransferase
   Malonyl-CoA + Pyruvate ⇌ Acetyl-CoA + Oxaloacetate  (cytoplasm)
   Genes: WP_001124570.1 or HMPREF0462_RS02055

5. S 2 Methyl 3 oxopropanoyl CoA pyruvate carboxyltransferase
   (S)-methylmalonyl-CoA(5-) + Pyruvate ⇌ Oxaloacetate + Propanoyl-CoA  (cytoplasm)
   Genes: WP_001124570.1 or HMPREF0462_RS02055

6. Phosphate acetyltransferase, EC 2.3.1.8
   phosphate + Propanoyl-CoA → CoA + Propanoyl phosphate  (cytoplasm)
   Genes: HMPREF0462_RS04620

7. Propionate kinase, EC 2.7.2.1
   ADP + Propanoyl phosphate ⇌ ATP + Propionate  (cytoplasm)
   Genes: HMPREF0462_RS04610 or WP_014536542.1

8. Acetate Coenzyme A Ligase (ADP-Forming), EC 6.2.1.13
   ATP + CoA + Propionate → ADP + phosphate + Propanoyl-CoA  (cytoplasm)
   Genes: (HMPREF0462_RS02255 or WP_001175400.1) and unknown gene

Subsystem: Propanoate metabolism